One subsystem of AGORA2 Pseudomonas aeruginosa PADK2 CF510, a genome-scale metabolic model of Pseudomonas aeruginosa PADK2 CF510, version 2.01: 20 reactions and 37 genes.
Reactions are grouped by the subsystem they have in other AGORA2 strains.

reaction | equation | compartment | EC | gene rule | PMID
ATP:erythritol 4-phosphotransferase | ATP + Erythritol ⇌ ADP + D-Erythritol 4-phosphate | cytoplasm | - | WP_014834065.1 or CF510_RS49905 or WP_003092168.1 or CF510_RS49920 or WP_003092161.1 | -
D-Fructose 1-Phosphate D-Glyceraldehyde-3-Phosphate-Lyase | D-Fructose 1-phosphate ⇌ Dihydroxyacetone phosphate + D-Glyceraldehyde | cytoplasm | 4.1.2.13 | CF510_RS55835 | -
Rhamnulose-1-phosphate aldolase | L-Rhamnulose 1-phosphate ⇌ Dihydroxyacetone phosphate + (S)-lactaldehyde | cytoplasm | 4.1.2.19 | CF510_RS49750 | -
Triokinase | ATP + D-Glyceraldehyde → ADP + Glyceraldehyde 3-phosphate + H+ | cytoplasm | 2.7.1.28 | CF510_RS37315 or WP_003116306.1 | -
Fructose-2, 6-Bisphosphate 2-Phosphatase | beta-D-fructofuranose 2,6-bisphosphate(4-) + H2O → D-Fructose 6-phosphate + phosphate | cytoplasm | 3.1.3.46 | WP_003118497.1 | -
ADP:D-fructose-6-phosphate 1-phosphotransferase | ADP + D-Fructose 6-phosphate ⇌ AMP + D-Fructose 1,6-bisphosphate + H+ | cytoplasm | - | WP_003117393.1 or CF510_RS48315 | -
D-Fructose-6-phosphate D-erythrose-4-phosphate-lyase | D-Fructose 6-phosphate + phosphate → Acetyl phosphate + D-Erythrose 4-phosphate + H2O | cytoplasm | 4.1.2.22 | CF510_RS49750 | -
mannitol-1-phosphate 5-dehydrogenase | D-Mannitol 1-phosphate + NAD+ ⇌ D-Fructose 6-phosphate + H+ + NADH | cytoplasm | 1.1.1.17 | - | -
Mannose-6-Phosphate Isomerase | D-Mannose 6-phosphate ⇌ D-Fructose 6-phosphate | cytoplasm | 5.3.1.8 | CF510_RS50080 or CF510_RS47260 or CF510_RS62235 or CF510_RS43630 | -
Fucokinase | ATP + L-fucose → ADP + L-Fucose 1-phosphate + H+ | cytoplasm | 2.7.1.52 | WP_003112874.1 or CF510_RS50030 | -
mannose-1-phosphate guanylyltransferase | GTP + H+ + D-Mannose 1-phosphate → GDP-alpha-D-mannose(2-) + Diphosphate | cytoplasm | 2.7.7.13 | WP_003117959.1 or WP_003117959.1 | -
GDP-D-mannose:NAD+ 6-oxidoreductase | GDP-alpha-D-mannose(2-) + H2O + 2 NAD+ ⇌ GDP-D-mannuronate + 3 H+ + 2 NADH | cytoplasm | 1.1.1.132 | WP_003110461.1 or CF510_RS50135 or CF510_RS50135 or WP_003110461.1 | -
GDP-D-Mannose Dehydratase | GDP-alpha-D-mannose(2-) → GDP-4-dehydro-6-deoxy-alpha-D-mannose(2-) + H2O | cytoplasm | 4.2.1.47 | CF510_RS62225 or WP_003096890.1 or CF510_RS62230 | -
Mannose-1-Phosphate Guanylyltransferase (GDP) | GDP + H+ + D-Mannose 1-phosphate → GDP-alpha-D-mannose(2-) + phosphate | cytoplasm | 2.7.7.22 | CF510_RS62235 or CF510_RS47260 or CF510_RS50080 or CF510_RS47260 or CF510_RS50080 or CF510_RS62235 | -
D-mannitol dehydrogenase | D-Mannitol + NAD+ ⇌ D-Fructose + H+ + NADH | cytoplasm | 1.1.1.67, 1.1.1.11 | CF510_RS54550 | -
Hexokinase (D-Fructose:ATP) | ATP + D-Fructose → ADP + D-Fructose 6-phosphate + H+ | cytoplasm | 2.7.1.1, 2.7.1.4 | WP_003106865.1 or CF510_RS54560 | -
xylose isomerase | D-glucose ⇌ D-Fructose | cytoplasm | 5.3.1.5 | CF510_RS33855 or WP_003100194.1 | -
mannitol:NAD+ 1-oxidoreductase | D-Mannitol + NAD+ ⇌ H+ + D-Mannose + NADH | cytoplasm | - | WP_003105368.1 | -
Phosphomannomutase | D-Mannose 1-phosphate ⇌ D-Mannose 6-phosphate | cytoplasm | 5.4.2.8 | CF510_RS57620 or CF510_RS46155 or WP_003117161.1 | -
salicylaldehyde:NAD+ oxidoreductase | H2O + NAD+ + Salicylaldehyde ⇌ 2 H+ + NADH + Salicylic acid, o-Hydroxybenzoic acid | cytoplasm | - | WP_003111187.1 or CF510_RS39070 or CF510_RS51195 or WP_003102868.1 | -

Subsystem: Fructose and mannose metabolism